Dioxin degradation in Chlamydophila psittaci (strain ATCC VR-125 / 6BC)
Subsystem of Path2Models BMID000000142074, a genome-scale metabolic model of Chlamydophila psittaci (strain ATCC VR-125 / 6BC). It holds 1 reaction.
The model assigns no subsystems; reactions are grouped by the KEGG pathway of their KEGG reaction, so a group may be only a fragment of its pathway. Arrows are two-way because the pipeline did not curate directions.

1. acetaldehyde:NAD+ oxidoreductase (CoA-acetylating), EC 1.2.1.10
   H(+) + NADH(2-) + acetyl-CoA(4-) <-> CoA + acetaldehyde + NAD(+)  (intracellular)